# Nitrogen cycle - Methanobacterium formicicum BRM9
KEGG pathway mfc01310
Organism: Methanobacterium formicicum BRM9 (Prokaryotes > Archaea > Methanobacteriota > Methanobacterium)
Derived from the reference map by orthology, which does not show that the pathway is active here.
Class: Pathway map

Reactions:
  Nitrogen => Ammonia. 16 ATP + Nitrogen + 8 Reduced ferredoxin + 8 H+ + 16 H2O <=> 16 Orthophosphate + 16 ADP + 8 Oxidized ferredoxin + 2 Ammonia + Hydrogen (R05185, EC 1.18.6.1). Catalysed by nitrogenase molybdenum-iron protein alpha chain: nifD (BRM9_0195); nitrogenase iron protein NifH: nifH (BRM9_0198); nitrogenase molybdenum-iron protein beta chain: nifK (BRM9_0194).

Modules complete in this genome:
  Nitrogen fixation, nitrogen => ammonia (M00175)
